# Galactose metabolism - Streptomyces sp. 11-1-2
KEGG pathway strq00052
Organism: Streptomyces sp. 11-1-2 (Prokaryotes > Bacteria > Actinomycetota > Streptomyces)
The steps and any description are KEGG's general ones. This genome's genes are matched to them by orthology.
Only part of this genome's gene assignments is listed here.
Class: Metabolism > Carbohydrate metabolism

Reactions:
alpha-D-Galactose => alpha-D-Galactose 1-phosphate. ATP + alpha-D-Galactose <=> ADP + alpha-D-Galactose 1-phosphate (R01092, EC 2.7.1.6). Catalysed by galactokinase: galK (CGL27_29100).
D-Tagatose 6-phosphate <=> D-Tagatose 1,6-bisphosphate. D-Tagatose 6-phosphate + ATP <=> D-Tagatose 1,6-bisphosphate + ADP (R03236, EC 2.7.1.11). Catalysed by ATP-dependent phosphofructokinase / diphosphate-dependent phosphofructokinase: CGL27_40980.
alpha-D-Galactosyl-(1->3)-1D-myo-inositol <=> D-Galactose + myo-Inositol. alpha-D-Galactosyl-(1->3)-1D-myo-inositol + H2O <=> myo-Inositol + D-Galactose (R01194, EC 3.2.1.22). Catalysed by alpha-galactosidase: CGL27_43610.
Raffinose => Sucrose. Raffinose + H2O <=> D-Galactose + Sucrose (R01103, EC 3.2.1.22). Catalysed by alpha-galactosidase: CGL27_43610.
Sucrose => D-Glucose + D-Fructose. Sucrose + H2O <=> D-Fructose + D-Glucose (R00801, EC 3.2.1.20). Catalysed by alpha-glucosidase: CGL27_37040.
Melibiose => D-Galactose + D-Glucose. Melibiose + H2O <=> D-Galactose + D-Glucose (R01101, EC 3.2.1.22). Catalysed by alpha-galactosidase: CGL27_43610.
Stachyose => D-Galactose + Raffinose. Stachyose + H2O <=> Raffinose + D-Galactose (R03634, EC 3.2.1.22). Catalysed by alpha-galactosidase: CGL27_43610.
D-Gal alpha 1->6D-Gal alpha 1->6D-Glucose => Melibiose + D-Galactose. D-Gal alpha 1->6D-Gal alpha 1->6D-Glucose + H2O <=> D-Galactose + Melibiose (R05549, EC 3.2.1.22). Catalysed by alpha-galactosidase: CGL27_43610.
D-Glucose 1-phosphate <=> UDP-glucose. UTP + D-Glucose 1-phosphate <=> Diphosphate + UDP-glucose (R00289, EC 2.7.7.9). Catalysed by UTP--glucose-1-phosphate uridylyltransferase: galU (CGL27_28825).
3-beta-D-Galactosyl-sn-glycerol <=> Glycerol + D-Galactose. 3-beta-D-Galactosyl-sn-glycerol + H2O <=> D-Galactose + Glycerol (R01104, EC 3.2.1.22). Catalysed by alpha-galactosidase: CGL27_43610.
Epimelibiose <=> D-Mannose + D-Galactose. Epimelibiose + H2O <=> D-Mannose + D-Galactose (R01329, EC 3.2.1.22). Catalysed by alpha-galactosidase: CGL27_43610.
Melibiitol <=> D-Sorbitol + D-Galactose. Melibiitol + H2O <=> D-Sorbitol + D-Galactose (R02926, EC 3.2.1.22). Catalysed by alpha-galactosidase: CGL27_43610.

Modules complete in this genome:
Galactose degradation, Leloir pathway, galactose => alpha-D-glucose-1P (M00632)
UDP-Gal biosynthesis, Gal => UDP-Gal (M00554)
